1316412.3 (emmamglass/PATHGENN): Inositol phosphate metabolism
Organism: Streptococcus sp. HSISS3
3 reactions and 2 genes.
The model file names no subsystems; reactions are grouped by the subsystem or pathway that their identifiers have in BiGG, VMH, KEGG or MetaCyc, so a group may be only a fragment of its pathway.
Gene identifiers with a prefix, such as ssah:HSISS4_00941, appear to be sequence matches in KEGG and can belong to other species.

reaction | equation | compartment | EC | gene rule | PMID
rxn30897_c: 1D-myo-Inositol 1-phosphate phosphohydrolase | Inositol 1-phosphate + H2O => Phosphate + L-Inositol | cytosol | 3.1.3.25 | ssah:HSISS4_00941 | -
rxn28169_c: 1D-myo-Inositol 4-phosphate phosphohydrolase | Inositol 4-phosphate + H2O => Phosphate + L-Inositol | cytosol | 3.1.3.25 | ssah:HSISS4_00941 | -
rxn16801_c: scyllo-inositol:NADP+ oxidoreductase | scyllo-Inositol + NADP <=> 2-Inosose + NADPH + H+ | cytosol | 1.1.1.-, 1.1.1.371 | strs:SSAL8618_03155 | -

Genes: ssah:HSISS4_00941, strs:SSAL8618_03155